Fructose and mannose metabolism in an organism or community that the file does not name
Subsystem of AAA027J17_SEED_model (joshamilton/Hamilton_acI_2017), a genome-scale metabolic model of an organism or community that the file does not name. It holds 4 reactions and 5 genes.
The model file names no subsystems; reactions are grouped by the subsystem or pathway that their identifiers have in BiGG, VMH, KEGG or MetaCyc, so a group may be only a fragment of its pathway.

- NADP + GDP-L-fucose <=> H+ + GDP-4-dehydro-D-rhamnose + NADPH in the cytosol_0. GDP-L-fucose:NADP+ 4-oxidoreductase (3,5-epimerizing) (EC 1.1.1.271), encoded by AAA027J17_CDS_1474.
- D-mannose-6-phosphate <=> D-Mannose1-phosphate in the cytosol_0. D-Mannose 6-phosphate 1,6-phosphomutase (EC 5.4.2.8), encoded by AAA027J17_CDS_1037 or AAA027J17_CDS_1004.
- D-Mannose1-phosphate + GDP <=> H+ + Phosphate + GDP-mannose in the cytosol_0. GDP:D-mannose-1-phosphate guanylyltransferase (EC 2.7.7.22), encoded by AAA027J17_CDS_1171.
- GDP-mannose => H2O + GDP-4-dehydro-D-rhamnose in the cytosol_0. GDPmannose 4,6-hydro-lyase (EC 4.2.1.47), encoded by AAA027J17_CDS_1473.

Genes: AAA027J17_CDS_1474, AAA027J17_CDS_1171, AAA027J17_CDS_1473, AAA027J17_CDS_1037, AAA027J17_CDS_1004